1496.3079.PATRIC.KEGGprot.bhi (csbl/cdifficile_diet_interactions): Limonene and pinene degradation
Organism: an organism or community that the file does not name
3 reactions and 4 genes.
The model file names no subsystems; reactions are grouped by the subsystem or pathway that their identifiers have in BiGG, VMH, KEGG or MetaCyc, so a group may be only a fragment of its pathway.
Identifiers like cdc:CD196_2070 are KEGG genes, often of other species, which seem to stand in for this genome's matching genes.

reaction | equation | compartment | EC | gene rule | PMID
rxn02772_c: Perillyl-alcohol:NAD+ oxidoreductase | Perillyl alcohol + NAD <-> Perillaldehyde + NADH + H+ | cytosol | 1.1.1.144 | ag:AAC25032 | -
rxn04234_c: Aldehyde:NAD+ oxidoreductase | Perillaldehyde + H2O + NAD <-> Perillic acid + NADH + 2 H+ | cytosol | 1.2.1.3 | cdc:CD196_2070 | -
rxn14136_c: 4-isopropenyl-7-methyloxepan-2-one lactonohydrolase | (4S,7R)-4-Isopropenyl-7-methyl-2-oxo-oxepanone + H2O -> (3S)-6-Hydroxy-3-isopropenyl-heptanoate + H+ | cytosol | 3.1.1.83 | lmoi:VV02_16325 or kphy:AOZ06_24390 | -